EMBL GEMs Streptococcus sanguinis SK36: Pyrimidine metabolism
Organism: Streptococcus sanguinis SK36
4 reactions and 3 genes.
The model file names no subsystems; reactions are grouped by the subsystem or pathway that their identifiers have in BiGG, VMH, KEGG or MetaCyc, so a group may be only a fragment of its pathway.

1. DCMP deaminase (DCMPDA), EC 3.5.4.12
   DCMP + H+ + H2O <-> DUMP + Ammonium  (cytosol)
   Genes: YP_001035441.1

2. Pyrimidine-nucleoside phosphorylase (cytosine) (PYNP1), EC 2.4.2.2
   Cytosine + Alpha-D-Ribose 1-phosphate -> Cytidine + Phosphate  (cytosol)
   Genes: YP_001035000.1

3. ITP:cytidine 5'-phosphotransferase (ITCY), EC 2.7.1.48
   Cytidine + ITP -> CMP + H+ + IDP  (cytosol)
   Genes: YP_001034936.1

4. Uridine kinase (ITP:Uridine) (URIK3), EC 2.7.1.48
   ITP + Uridine -> H+ + IDP + UMP  (cytosol)
   Genes: YP_001034936.1

Genes: YP_001035441.1, YP_001034936.1, YP_001035000.1